# Protein export - Streptococcus thermophilus CNRZ1066
KEGG pathway stc03060
Organism: Streptococcus thermophilus CNRZ1066 (Prokaryotes > Bacteria > Bacilli > Streptococcus)
Genes are placed on KEGG's reference pathway by orthology. The organism may not use every step.
Class: Genetic Information Processing > Folding, sorting and degradation

[Genes]
  secY (str1914): preprotein translocase SecY subunit [K03076]
  secE (str0214): preprotein translocase SecE subunit [K03073]
  secG (str0624): preprotein translocase SecG subunit [K03075]
  yajC (str0196): preprotein translocase, YajC subunit, putative [K03210]
  str1810: conserved hypothetical protein [K03217]
  str0245: hypothetical protein, SpoIIIJ family protein [K03217]
  secA (str1730): preprotein translocase binding subunit (ATPase) [K03070; EC 7.4.2.8]
  ffh (str0889): signal recognition particle [K03106; EC 3.6.5.4]
  ftsY (str1432): signal recognition particle receptor (docking protein) [K03110]
  tatA (str1020): Sec-independent protein translocase protein tatA, putative [K03116]
  tatC (str1021): Sec-independent protein translocase protein tatC [K03118]
  sipA (str1766): signal peptidase I [K03100; EC 3.4.21.89]
  sipB (str1140): signal peptidase I [K03100; EC 3.4.21.89]
  lspA (str0521): prolipoprotein signal peptidase (spase II) [K03101; EC 3.4.23.36]
